P2_G9 (Mvgnu/glyclact): Cofactor and Prosthetic Group Metabolism
Organism: an organism or community that the file does not name
5 reactions and 11 genes.
The model file names no subsystems; reactions are grouped by the subsystem or pathway that their identifiers have in BiGG, VMH, KEGG or MetaCyc, so a group may be only a fragment of its pathway.

1. Staphyloferrin A Mediated Iron Acquisition (SMIA1)
   Fe2+ + Staphyloferrin A ⇌ Iron bound extracellular staphyloferrin A  (extracellular space)
   Genes: KEHDBFFF_00906 and KEHDBFFF_00907

2. Staphyloferrin B Mediated Iron Acquisition (SMIB1)
   Fe2+ + Staphyloferrin B ⇌ Iron bound extracellular staphyloferrin B  (extracellular space)
   Genes: KEHDBFFF_00906 and KEHDBFFF_00907

3. Hydrogen peroxide reductase (thioredoxin) (THIORDXi), EC 1.11.1.15, 1.11.1.16
   Hydrogen peroxide + Reduced thioredoxin → 2 H2O + Oxidized thioredoxin  (cytosol)
   Genes: KEHDBFFF_00197 or KEHDBFFF_02668 or KEHDBFFF_03857 or (KEHDBFFF_03857 and KEHDBFFF_03961) or (KEHDBFFF_03857 and KEHDBFFF_04494) or (KEHDBFFF_00074 and KEHDBFFF_00327 and KEHDBFFF_03961) or (KEHDBFFF_00074 and KEHDBFFF_00327 and KEHDBFFF_04494) or (KEHDBFFF_00326 and KEHDBFFF_00327 and KEHDBFFF_03961) or (KEHDBFFF_00326 and KEHDBFFF_00327 and KEHDBFFF_04494)

4. GcvH-L complex ADP ribosylation (GCVHADPr)
   N-Lipoyl gcvh-L protein + Nicotinamide adenine dinucleotide → N-Lipoyl ADP-ribose gcvh-L protein + Nicotinamide  (cytosol)

5. GcvH-L complex reverse ADP ribosylation (GCVHRADPr)
   N-Lipoyl ADP-ribose gcvh-L protein + H2O → ADPribose + N-Lipoyl gcvh-L protein + H+  (cytosol)
   Genes: KEHDBFFF_00722

Genes: KEHDBFFF_00722, KEHDBFFF_00906, KEHDBFFF_00907, KEHDBFFF_00197, KEHDBFFF_02668, KEHDBFFF_03857, KEHDBFFF_03961, KEHDBFFF_04494, KEHDBFFF_00074, KEHDBFFF_00327, KEHDBFFF_00326